# Butanoate metabolism - Pseudomonas putida ND6
KEGG pathway ppi00650
Organism: Pseudomonas putida ND6 (Prokaryotes > Bacteria > other Gammaproteobacteria > Pseudomonas)
Projected from a reference pathway through KEGG orthologs, so not all of it need apply to this organism.
Class: Metabolism > Carbohydrate metabolism

Ketone body biosynthesis, acetyl-CoA => acetoacetate/3-hydroxybutyrate/acetone (module M00088, partly present):
1) Acetyl-CoA <=> Acetoacetyl-CoA. 2 Acetyl-CoA <=> CoA + Acetoacetyl-CoA (R00238, EC 2.3.1.9). Catalysed by acetyl-CoA C-acetyltransferase: YSA_01353, YSA_03210, YSA_06186, YSA_09377, YSA_10981.
2) Acetoacetyl-CoA + Acetyl-CoA => (S)-3-Hydroxy-3-methylglutaryl-CoA. Reaction R01978. No gene is listed for this step.
3) (S)-3-Hydroxy-3-methylglutaryl-CoA => Acetoacetate + Acetyl-CoA. (S)-3-Hydroxy-3-methylglutaryl-CoA <=> Acetyl-CoA + Acetoacetate (R01360, EC 4.1.3.4). Catalysed by hydroxymethylglutaryl-CoA lyase: YSA_00082, YSA_09661, YSA_11180.
4) Acetoacetate <=> (R)-3-Hydroxybutanoate. (R)-3-Hydroxybutanoate + NAD+ <=> Acetoacetate + NADH + H+ (R01361, EC 1.1.1.30). Catalysed by 3-hydroxybutyrate dehydrogenase: YSA_10414.
5) From the product of step 3: Acetoacetate => Acetone. Reaction R01366. No gene is listed for this step.

Further reactions:
  4-Aminobutanoate <=> Succinate semialdehyde. 4-Aminobutanoate + 2-Oxoglutarate <=> Succinate semialdehyde + L-Glutamate (R01648, EC 2.6.1.19). Catalysed by 5-aminovalerate/4-aminobutyrate aminotransferase: YSA_05412.
  Succinate semialdehyde => Succinate. Succinate semialdehyde + NAD+ + H2O <=> Succinate + NADH + H+ (R00713, EC 1.2.1.16, 1.2.1.24). Catalysed by succinate-semialdehyde dehydrogenase / glutarate-semialdehyde dehydrogenase: YSA_05409; succinate-semialdehyde dehydrogenase: YSA_10621.
  Succinate semialdehyde => Succinate. Succinate semialdehyde + NADP+ + H2O <=> Succinate + NADPH + H+ (R00714, EC 1.2.1.16, 1.2.1.79). Catalysed by succinate-semialdehyde dehydrogenase / glutarate-semialdehyde dehydrogenase: YSA_05409; succinate-semialdehyde dehydrogenase: YSA_10621.
  Acetoacetate <=> Acetoacetyl-CoA. Succinyl-CoA + Acetoacetate <=> Succinate + Acetoacetyl-CoA (R00410, EC 2.8.3.5). Catalysed by 3-oxoacid CoA-transferase subunit A: YSA_10561; 3-oxoacid CoA-transferase subunit B: YSA_10563.
  Acetoacetate => Acetoacetyl-CoA. ATP + Acetoacetate + CoA <=> AMP + Diphosphate + Acetoacetyl-CoA (R01357, EC 6.2.1.16). Catalysed by acetoacetyl-CoA synthetase: YSA_10410.
  Succinate <=> Fumarate. Quinone + Succinate <=> Hydroquinone + Fumarate (R02164, EC 1.3.5.1). Catalysed by succinate dehydrogenase flavoprotein subunit: YSA_08437; succinate dehydrogenase iron-sulfur subunit: YSA_08439; succinate dehydrogenase cytochrome b subunit: YSA_08434; succinate dehydrogenase membrane anchor subunit: YSA_08435.
  Pyruvate => (S)-2-Acetolactate. (S)-2-Acetolactate + CO2 <=> 2 Pyruvate (R00226, EC 2.2.1.6). Catalysed by acetolactate synthase I/II/III large subunit: YSA_02867, YSA_03312, YSA_07391, YSA_08062, YSA_11118; acetolactate synthase I/III small subunit: YSA_03309.
  (R)-Acetoin <=> (R,R)-Butane-2,3-diol. (R,R)-Butane-2,3-diol + NAD+ <=> (R)-Acetoin + NADH + H+ (R02946, EC 1.1.1.4). Catalysed by (R,R)-butanediol dehydrogenase / meso-butanediol dehydrogenase / diacetyl reductase: YSA_06132.
  Diacetyl => (R)-Acetoin. (R)-Acetoin + NAD+ <=> Diacetyl + NADH + H+ (R02855, EC 1.1.1.303). Catalysed by (R,R)-butanediol dehydrogenase / meso-butanediol dehydrogenase / diacetyl reductase: YSA_06132.
  Butanal => Butanoyl-CoA. Butanal + CoA + NAD+ <=> Butanoyl-CoA + NADH + H+ (R01172, EC 1.2.1.10, 1.2.1.87). Catalysed by acetaldehyde/propanal dehydrogenase: nahO (ND085).
  Butanoyl-CoA => Crotonoyl-CoA. Butanoyl-CoA + FAD <=> FADH2 + Crotonoyl-CoA (R01175, EC 1.3.8.1). Catalysed by butyryl-CoA dehydrogenase: YSA_01351.
  Crotonoyl-CoA => Butanoyl-CoA. Butanoyl-CoA + NAD+ <=> Crotonoyl-CoA + NADH + H+ (R01171, EC 1.3.1.44). Catalysed by enoyl-[acyl-carrier protein] reductase / trans-2-enoyl-CoA reductase (NAD+): YSA_03207.
  Crotonoyl-CoA <=> (S)-3-Hydroxybutanoyl-CoA. (S)-3-Hydroxybutanoyl-CoA <=> Crotonoyl-CoA + H2O (R03026, EC 4.2.1.17). Catalysed by enoyl-CoA hydratase: YSA_01349, YSA_10797; 3-hydroxyacyl-CoA dehydrogenase / enoyl-CoA hydratase / 3-hydroxybutyryl-CoA epimerase / enoyl-CoA isomerase: YSA_01503.
  (S)-3-Hydroxybutanoyl-CoA <=> Acetoacetyl-CoA. (S)-3-Hydroxybutanoyl-CoA + NAD+ <=> Acetoacetyl-CoA + NADH + H+ (R01975, EC 1.1.1.35). Catalysed by 3-hydroxyacyl-CoA dehydrogenase / enoyl-CoA hydratase / 3-hydroxybutyryl-CoA epimerase / enoyl-CoA isomerase: YSA_01503.
  (S)-3-Hydroxybutanoyl-CoA <=> Acetoacetyl-CoA. (S)-3-Hydroxybutanoyl-CoA + NADP+ <=> Acetoacetyl-CoA + NADPH + H+ (R01976, EC 1.1.1.157). Catalysed by 3-hydroxybutyryl-CoA dehydrogenase: YSA_09374, YSA_10793.
  (S)-3-Hydroxybutanoyl-CoA <=> (R)-3-Hydroxybutanoyl-CoA (R03276, EC 5.1.2.3). Catalysed by 3-hydroxyacyl-CoA dehydrogenase / enoyl-CoA hydratase / 3-hydroxybutyryl-CoA epimerase / enoyl-CoA isomerase: YSA_01503.
  (R)-3-Hydroxybutanoyl-CoA <=> Crotonoyl-CoA. (R)-3-Hydroxybutanoyl-CoA <=> Crotonoyl-CoA + H2O (R03027, EC 4.2.1.55). Catalysed by 3-hydroxybutyryl-CoA dehydratase: YSA_07790.
  (R)-3-Hydroxybutanoyl-CoA <=> Poly-beta-hydroxybutyrate. n (R)-3-Hydroxybutanoyl-CoA <=> Poly-beta-hydroxybutyrate + n CoA (R04254, EC 2.3.1.304). Catalysed by poly[(R)-3-hydroxyalkanoate] polymerase subunit PhaC: YSA_04108, YSA_04111.
  4-Hydroxybutanoic acid <=> Succinate semialdehyde. 4-Hydroxybutanoic acid + NAD+ <=> Succinate semialdehyde + NADH + H+ (R01644, EC 1.1.1.61). Catalysed by 4-hydroxybutyrate dehydrogenase: YSA_00253.
  Maleic acid <=> Fumarate (R01087, EC 5.2.1.1). Catalysed by maleate isomerase: YSA_08971.
  Succinyl-CoA <=> Succinate. Succinyl-CoA + Acetate <=> Acetyl-CoA + Succinate (R10343, EC 2.8.3.18). Catalysed by succinyl-CoA:acetate CoA-transferase: YSA_05271.
  meso-2,3-Butanediol <=> (S)-Acetoin. meso-2,3-Butanediol + NAD+ <=> (S)-Acetoin + NADH + H+ (R10504, EC 1.1.1.-). Catalysed by (R,R)-butanediol dehydrogenase / meso-butanediol dehydrogenase / diacetyl reductase: YSA_06132.
